Path2Models BMID000000141083: Nicotinate and nicotinamide metabolism
Organism: Veillonella parvula (strain ATCC 10790 / DSM 2008 / JCM 12972 / Te3)
15 reactions and 13 genes.
The model assigns no subsystems; reactions are grouped by the KEGG pathway of their KEGG reaction, so a group may be only a fragment of its pathway. Arrows are two-way because the pipeline did not curate directions.

reaction | equation | compartment | EC | gene rule | PMID
MNXR55085_i: L-aspartate:oxygen oxidoreductase | H(+) + hydrogen peroxide + Iminoaspartate <=> dioxygen + L-aspartate(1-) | intracellular | 1.4.3.16 | MetaCyc_GHOS_1769_MONOMER | -
MNXR55871_i: glycerone phosphate:iminosuccinate alkyltransferase (cyclizing) | Iminoaspartate + glycerone phosphate <=> 2 H2O + quinolinate(2-) + phosphate | intracellular | 2.5.1.72 | - | -
MNXR55770_i: Nicotinate-nucleotide:pyrophosphate phosphoribosyltransferase (carboxylating) | 2 H(+) + 5-phosphoribosyl diphosphate + quinolinate(2-) <=> diphosphate(3-) + CO(2) + nicotinate beta-D-ribonucleotide | intracellular | 2.4.2.19 | - | -
MNXR3870_i: Nicotinate D-ribonucleotide phosphohydrolase | nicotinate beta-D-ribonucleotide + H2O <=> beta-D-ribosylnicotinate + phosphate | intracellular | 3.1.3.5 | Vpar_0282 or Vpar_1049 | -
MNXR3836_i: ATP:nicotinamide-nucleotide adenylyltransferase | H(+) + nicotinate beta-D-ribonucleotide + ATP <=> diphosphate(3-) + deamido-NAD(2-) | intracellular | 2.7.7.1, 2.7.7.18 | Vpar_0815 or MetaCyc_GHOS_837_MONOMER | -
MNXR3769_i: deamido-NAD+:ammonia ligase (AMP-forming) | H(+) + diphosphate(3-) + AMP + NAD(+) <=> NH4(+) + ATP + deamido-NAD(2-) | intracellular | 6.3.1.5, 6.3.5.1 | Vpar_0277 or MetaCyc_GHOS_281_MONOMER | -
MNXR33034_i: Deamido-NAD+:L-glutamine amido-ligase (AMP-forming) | H2O + ATP + deamido-NAD(2-) + L-glutamine zwitterion <=> H(+) + diphosphate(3-) + AMP + NAD(+) + L-glutamate | intracellular | 6.3.1.5, 6.3.5.1 | Vpar_0277 or MetaCyc_GHOS_281_MONOMER | -
MNXR3827_i: ATP:nicotinamide-nucleotide adenylyltransferase | H(+) + ATP + beta-nicotinamide D-ribonucleotide <=> diphosphate(3-) + NAD(+) | intracellular | 2.7.7.1, 2.7.7.18 | Vpar_0815 | -
MNXR3759_i: ATP:NAD+ 2'-phosphotransferase | H(+) + NADP(+) + ADP <=> ATP + NAD(+) | intracellular | 2.7.1.23 | Vpar_0924 or MetaCyc_GHOS_951_MONOMER | -
MNXR3771_i: NADPH:NAD+ oxidoreductase | NADPH + NAD(+) <=> NADH(2-) + NADP(+) | intracellular | 1.6.1.1, 1.6.1.2 | Vpar_0924 | -
MNXR3767_i: NADP+ 2'-phosphohydrolase | H2O + NADP(+) <=> NAD(+) + phosphate | intracellular | 3.1.3.- | MetaCyc_GHOS_1808_MONOMER | -
MNXR3745_i: NAD+ phosphohydrolase | H2O + NAD(+) <=> 2 H(+) + AMP + beta-nicotinamide D-ribonucleotide | intracellular | 3.6.1.22, 3.6.1.9, 6.5.1.2 | - | -
MNXR15016_i: Nicotinamide ribonucleotide phosphohydrolase | H2O + beta-nicotinamide D-ribonucleotide <=> beta-nicotinamide D-riboside + phosphate | intracellular | 3.1.3.5 | Vpar_0282 or Vpar_1049 or MetaCyc_GHOS_1808_MONOMER | -
MNXR55749_i: Nicotinate D-ribonucleotide:diphosphate phosphoribosyltransferase | H(+) + nicotinate + 5-phosphoribosyl diphosphate <=> diphosphate(3-) + nicotinate beta-D-ribonucleotide | intracellular | 2.4.2.11 | Vpar_0276 or MetaCyc_GHOS_280_MONOMER | -
MNXR3835_i: Nicotinamide amidohydrolase | H2O + nicotinamide <=> NH4(+) + nicotinate | intracellular | 3.5.1.19 | MetaCyc_GHOS_158_MONOMER | -